79880.20 (emmamglass/ProbioticsAndWomensHealth): Pentose and glucuronate interconversions
Organism: Shouchella clausii
24 reactions and 40 genes.
The model file names no subsystems; reactions are grouped by the subsystem or pathway that their identifiers have in BiGG, VMH, KEGG or MetaCyc, so a group may be only a fragment of its pathway.
Gene identifiers with a prefix, such as pkb:B4V02_20495, appear to be sequence matches in KEGG and can belong to other species.

reaction | equation | compartment | EC | gene rule | PMID
D-xylose:NADP+ 1-oxidoreductase | beta-D-Xylose + NADP ⇌ D-Xylonolactone + NADPH + H+ | cytosol | 1.1.1.179 | pkb:B4V02_20495 or bcl:ABC2696 | -
D-Xylonolactone lactonohydrolase | H2O + D-Xylonolactone ⇌ D-Xylonate + H+ | cytosol | 3.1.1.68 | rsb:RS694_18450 | -
D-Xylonate hydro-lyase | D-Xylonate → H2O + 2-Dehydro-3-deoxy-D-xylonate | cytosol | 4.2.1.82 | bcl:ABC1110 | -
2-dehydro-3-deoxy-D-arabinonate hydro-lyase (2,5-dioxopentanoate-forming) | 2-Dehydro-3-deoxy-D-xylonate → H2O + 2,5-Dioxopentanoate | cytosol | 4.2.1.141 | bcl:ABC1112 | -
2,5-dioxopentanoate:NADP+ 5-oxidoreductase | 2,5-Dioxopentanoate + H2O + NADP ⇌ NADPH + 2-Oxoglutarate + 2 H+ | cytosol | 1.2.1.26, 1.2.1.3 | halj:G9465_10990 or bcl:ABC1279 or bcl:ABC0047 or csu:CSUB_C0653 | -
2-Dehydro-3-Deoxy-D-Pentonate Glycolaldehyde-Lyase (Pyruvate-Forming) | 2-Dehydro-3-deoxy-D-xylonate ⇌ Pyruvate + Glycolaldehyde | cytosol | 4.1.2.28 | bcl:ABC1113 | -
D-xylose:NAD+ 1-oxidoreductase | NAD + beta-D-Xylose ⇌ NADH + H+ + D-Xylonolactone | cytosol | 1.1.1.121 | bcl:ABC2696 | -
D-mannonate hydro-lyase | D-Mannonate → 2-keto-3-deoxygluconate + H2O | cytosol | 4.2.1.8 | bcir:C2I06_14695 or bcl:ABC0631 or bcl:ABC0466 | -
2-Dehydro-3-deoxy-D-gluconate:NAD+ 5-oxidoreductase | NAD + 2-keto-3-deoxygluconate ⇌ 2,5-Diketo-3-deoxy-D-gluconate + NADH + H+ | cytosol | 1.1.1.125, 1.1.1.127 | bcl:ABC0993 or swa:A284_11480 | -
5-Dehydro-4-deoxy-D-glucuronate ketol-isomerase | 5-Dehydro-4-deoxy-D-glucuronate ⇌ 2,5-Diketo-3-deoxy-D-gluconate | cytosol | 5.3.1.17 | bcl:ABC0994 | -
2,3-cis-polyol(DPN) dehydrogenase (C3-5) | Xylitol + NAD ⇌ D-Lyxulose + NADH + H+ | cytosol | 1.1.1.9 | ypa:YPA_1997 or bcl:ABC3344 or bcl:ABC4080 or bcl:ABC3569 or bacq:DOE78_14095 or cbol:CGC65_09755 or bcl:ABC3342 or meku:HUW50_04065 | -
D-xylose aldose-ketose-isomerase | alpha-D-Xylose ⇌ D-Lyxulose | cytosol | 5.3.1.5 | bcl:ABC0572 | -
Xylulokinase | ATP + D-Lyxulose ⇌ ADP + H+ + D-Xylulose5-phosphate | cytosol | 2.7.1.17 | bcl:ABC0573 | -
L-ribulose-5-phosphate 4-epimerase | L-ribulose-5-phosphate ⇌ D-Xylulose5-phosphate | cytosol | 5.1.3.4 | bcl:ABC0406 | -
D-Lyxose aldose-ketose-isomerase | D-Lyxulose ⇌ alpha-D-Lyxose | cytosol | 5.3.1.15 | bcl:ABC0449 | -
D-Altronate:NAD+ 3-oxidoreductase | D-Altronate + NAD ⇌ D-Tagaturonate + NADH + H+ | cytosol | 1.1.1.58 | bcl:ABC0443 or bcl:ABC1154 or sbu:SpiBuddy_3010 | -
D-Galacturonate aldose-ketose-isomerase | galacturonate ⇌ D-Tagaturonate | cytosol | 5.3.1.12 | bcl:ABC0995 | -
ATP:D-ribulose 5-phosphotransferase | alpha-D-Ribulose + ATP ⇌ ADP + H+ + D-Ribulose5-phosphate | cytosol | 2.7.1.16 | bcl:ABC0407 | -
L-Arabinose aldose-ketose-isomerase | alpha-L-Arabinose ⇌ L-Ribulose | cytosol | 5.3.1.4 | bcl:ABC0408 | -
ATP:L-ribulose 5-phosphotransferase | L-Ribulose + ATP ⇌ L-ribulose-5-phosphate + ADP + H+ | cytosol | 2.7.1.16 | bcl:ABC0407 | -
Ribulose Phosphate 3 Epimerase | L-ribulose-5-phosphate ⇌ L-Xylulose 5-phosphate | cytosol | 5.-.-.-, 5.1.3.1, 5.1.3.22 | bcl:ABC3437 or kit:CFP65_2627 | -
D-Altronate Hydro-Lyase (2-Dehydro-3-Deoxy-D-Gluconate-Forming) | D-Altronate → H2O + 2-keto-3-deoxygluconate | cytosol | 4.2.1.7 | bcl:ABC1153 or bcl:ABC0442 | -
GALU | UTP + Glucose-1-phosphate ⇌ PPi + UDP-glucose | cytosol | 2.7.7.9 | bcl:ABC3098 or bcl:ABC3698 | -
D-glucuronate aldose-ketose-isomerase | beta-D-Glucuronic acid ⇌ D-Fructuronate | cytosol | 5.3.1.12 | bcl:ABC0995 | -

Genes: bcl:ABC0406, pkb:B4V02_20495, bcl:ABC2696, halj:G9465_10990, bcl:ABC1279, bcl:ABC0047, csu:CSUB_C0653, bcir:C2I06_14695, bcl:ABC0631, bcl:ABC0466, ypa:YPA_1997, bcl:ABC3344, bcl:ABC4080, bcl:ABC3569, bacq:DOE78_14095, cbol:CGC65_09755, bcl:ABC3342, meku:HUW50_04065, bcl:ABC3437, kit:CFP65_2627, rsb:RS694_18450, bcl:ABC0443, bcl:ABC1154, sbu:SpiBuddy_3010, bcl:ABC0407, bcl:ABC0993, swa:A284_11480, bcl:ABC0572, bcl:ABC0408, bcl:ABC1153, bcl:ABC0442, bcl:ABC1112, bcl:ABC1110, bcl:ABC0573, bcl:ABC3098, bcl:ABC3698, bcl:ABC1113, bcl:ABC0449, bcl:ABC0994, bcl:ABC0995